One subsystem of Path2Models BMID000000142639, a genome-scale metabolic model of Chlamydia trachomatis L3/404/LN: 10 reactions and 15 genes.
The model assigns no subsystems; reactions are grouped by the KEGG pathway of their KEGG reaction, so a group may be only a fragment of its pathway. Arrows are two-way because the pipeline did not curate directions.

reaction | equation | compartment | EC | gene rule | PMID
2-Phospho-D-glycerate 2,3-phosphomutase | 3-phospho-D-glycerate <-> 2-phospho-D-glycerate | intracellular | 5.4.2.1, 5.4.2.4 | L3404_00762 or MetaCyc_GJU4_763_MONOMER | -
ATP:L-aspartate 4-phosphotransferase | ATP + L-aspartate(1-) <-> 4-phosphonato-L-aspartic acid(2-) + ADP | intracellular | 2.7.2.4 | L3404_00376 or MetaCyc_GJU4_383_MONOMER or MetaCyc_GJU4_713_MONOMER | -
L-Aspartate-4-semialdehyde:NADP+ oxidoreductase (phosphorylating) | H(+) + 4-phosphonato-L-aspartic acid(2-) + NADPH <-> L-aspartate 4-semialdehyde + NADP(+) + phosphate | intracellular | 1.2.1.11 | L3404_00377 or MetaCyc_GJU4_384_MONOMER | -
L-homoserine:NADP+ oxidoreductase | H(+) + L-aspartate 4-semialdehyde + NADPH <-> L-homoserine zwitterion + NADP(+) | intracellular | 1.1.1.3 | MetaCyc_GJU4_383_MONOMER | -
dihydrolipoylprotein:NAD+ oxidoreductase | H(+) + NADH(2-) + lipoylprotein <-> dihydrolipoylprotein + NAD(+) | intracellular | 1.8.1.4 | L3404_00585 | -
S-aminomethyldihydrolipoylprotein:(6S)-tetrahydrofolate aminomethyltransferase (ammonia-forming) | NH4(+) + dihydrolipoylprotein + (6R)-5,10-methylenetetrahydrofolate <-> (6S)-5,6,7,8-tetrahydrofolate + S(8)-aminomethyldihydrolipoylprotein | intracellular | 2.1.2.10 | L3404_00451 | -
5,10-Methylenetetrahydrofolate:glycine hydroxymethyltransferase | (6R)-5,10-methylenetetrahydrofolate + H2O + glycine <-> L-serine + (6S)-5,6,7,8-tetrahydrofolate | intracellular | 2.1.2.1 | L3404_00451 or MetaCyc_GJU4_458_MONOMER | -
CDP-diacylglycerol:L-serine 3-phosphatidyltransferase | H(+) + CMP + 3-sn-phosphatidyl-L-serine <-> a CDP-diacylglycerol + L-serine | intracellular | 2.7.8.8 | L3404_00878 or MetaCyc_GJU4_879_MONOMER | -
L-serine hydro-lyase [adding 1-C-(indol-3-yl)glycerol 3-phosphate; L-tryptophan and glyceraldehyde-3-phosphate-forming] | H2O + D-glyceraldehyde 3-phosphate + L-tryptophan zwitterion <-> L-serine + (1S,2R)-1-C-(indol-3-yl)glycerol 3-phosphate(2-) | intracellular | 4.2.1.20 | L3404_00170 or L3404_00171 or MetaCyc_GJU4_176_MONOMER | -
L-Serine:glyoxylate aminotransferase | L-serine + glyoxylate <-> glycine + 3-hydroxypyruvate | intracellular | 2.6.1.45 | L3404_00451 | -

Genes: L3404_00762, MetaCyc_GJU4_763_MONOMER, L3404_00376, MetaCyc_GJU4_383_MONOMER, MetaCyc_GJU4_713_MONOMER, L3404_00451, MetaCyc_GJU4_458_MONOMER, L3404_00377, MetaCyc_GJU4_384_MONOMER, L3404_00585, L3404_00878, MetaCyc_GJU4_879_MONOMER, L3404_00170, L3404_00171, MetaCyc_GJU4_176_MONOMER

Subsystem: Glycine, serine and threonine metabolism